Model Exported from COBRA Toolbox (emilpaulitz/PCM): Water-water cycle (part 1 of 5)
Organism: an organism or community that the file does not name
179 reactions and 55 genes.

1. Mehler reaction, oxygen reduction from PSI, EC 1.97.1.12
   O2, oxygen + Reduced ferredoxin + 0.0144818 prot_G00011 + 0.00779213 prot_G00239 + 0.0101866 prot_G00285 + 0.00905254 prot_G00350 + 0.0110078 prot_G00480 + 0.00904034 prot_G00951 + 0.01352 prot_G01022 + 0.00888745 prot_G01077 + 0.0137037 prot_G01206 + 0.0110085 prot_G01556 + 0.0496691 prot_G01612 + 0.0500043 prot_G01649 + 0.00296727 prot_P56768 + 0.00359532 prot_P56769 + 0.00648722 prot_P62090 → Oxidized ferredoxin + Superoxide  (chloroplast)
   Genes: ATKyr_1_CG10320 and ATKyr_1_CG10440 and ATKyr_1_1G17200 and ATKyr_1_1G37080 and ATKyr_1_1G37990 and ATKyr_1_1G51000 and ATKyr_1_2G47170 and ATKyr_1_3G25330 and ATKyr_1_4G13240 and ATKyr_1_4G19940 and ATKyr_1_4G36100 and ATKyr_1_5G62610 and AtCg00510 and AtCg00630 and AtCg01060

2. photosystem I, EC 1.97.1.12
   Oxidized ferredoxin + Photon + Reduced plastocyanin + 0.0144818 prot_G00011 + 0.00779213 prot_G00239 + 0.0101866 prot_G00285 + 0.00905254 prot_G00350 + 0.0110078 prot_G00480 + 0.00904034 prot_G00951 + 0.01352 prot_G01022 + 0.00888745 prot_G01077 + 0.0137037 prot_G01206 + 0.0110085 prot_G01556 + 0.0496691 prot_G01612 + 0.0500043 prot_G01649 + 0.00296727 prot_P56768 + 0.00359532 prot_P56769 + 0.00648722 prot_P62090 → Reduced ferredoxin + Oxidized plastocyanin  (chloroplast)
   Genes: ATKyr_1_CG10320 and ATKyr_1_CG10440 and ATKyr_1_1G17200 and ATKyr_1_1G37080 and ATKyr_1_1G37990 and ATKyr_1_1G51000 and ATKyr_1_2G47170 and ATKyr_1_3G25330 and ATKyr_1_4G13240 and ATKyr_1_4G19940 and ATKyr_1_4G36100 and ATKyr_1_5G62610 and AtCg00510 and AtCg00630 and AtCg01060

3. Mehler reaction, oxygen reduction from PSI, EC 1.97.1.12
   O2, oxygen + Reduced ferredoxin + 0.0144818 prot_G00011 + 0.00908125 prot_G00060 + 0.00779213 prot_G00239 + 0.0101866 prot_G00285 + 0.00905254 prot_G00350 + 0.0110078 prot_G00480 + 0.01352 prot_G01022 + 0.00888745 prot_G01077 + 0.0137037 prot_G01206 + 0.0110085 prot_G01556 + 0.0496691 prot_G01612 + 0.0500043 prot_G01649 + 0.00296727 prot_P56768 + 0.00359532 prot_P56769 + 0.00648722 prot_P62090 → Oxidized ferredoxin + Superoxide  (chloroplast)
   Genes: ATKyr_1_CG10320 and ATKyr_1_CG10440 and ATKyr_1_1G17200 and ATKyr_1_1G37080 and ATKyr_1_1G37990 and ATKyr_1_1G47750 and ATKyr_1_1G51000 and ATKyr_1_2G47170 and ATKyr_1_4G13240 and ATKyr_1_4G19940 and ATKyr_1_4G36100 and ATKyr_1_5G62610 and AtCg00510 and AtCg00630 and AtCg01060

4. photosystem I, EC 1.97.1.12
   Oxidized ferredoxin + Photon + Reduced plastocyanin + 0.0144818 prot_G00011 + 0.00908125 prot_G00060 + 0.00779213 prot_G00239 + 0.0101866 prot_G00285 + 0.00905254 prot_G00350 + 0.0110078 prot_G00480 + 0.01352 prot_G01022 + 0.00888745 prot_G01077 + 0.0137037 prot_G01206 + 0.0110085 prot_G01556 + 0.0496691 prot_G01612 + 0.0500043 prot_G01649 + 0.00296727 prot_P56768 + 0.00359532 prot_P56769 + 0.00648722 prot_P62090 → Reduced ferredoxin + Oxidized plastocyanin  (chloroplast)
   Genes: ATKyr_1_CG10320 and ATKyr_1_CG10440 and ATKyr_1_1G17200 and ATKyr_1_1G37080 and ATKyr_1_1G37990 and ATKyr_1_1G47750 and ATKyr_1_1G51000 and ATKyr_1_2G47170 and ATKyr_1_4G13240 and ATKyr_1_4G19940 and ATKyr_1_4G36100 and ATKyr_1_5G62610 and AtCg00510 and AtCg00630 and AtCg01060

5. Mehler reaction, oxygen reduction from PSI, EC 1.97.1.12
   O2, oxygen + Reduced ferredoxin + 0.0144818 prot_G00011 + 0.00908125 prot_G00060 + 0.00779213 prot_G00239 + 0.0101866 prot_G00285 + 0.00905254 prot_G00350 + 0.0110078 prot_G00480 + 0.01352 prot_G01022 + 0.00888745 prot_G01077 + 0.0137037 prot_G01206 + 0.0110085 prot_G01556 + 0.028108 prot_G01610 + 0.0500043 prot_G01652 + 0.00296727 prot_P56768 + 0.00359532 prot_P56769 + 0.00648722 prot_P62090 → Oxidized ferredoxin + Superoxide  (chloroplast)
   Genes: ATKyr_1_CG10330 and ATKyr_1_CG10420 and ATKyr_1_1G17200 and ATKyr_1_1G37080 and ATKyr_1_1G37990 and ATKyr_1_1G47750 and ATKyr_1_1G51000 and ATKyr_1_2G47170 and ATKyr_1_4G13240 and ATKyr_1_4G19940 and ATKyr_1_4G36100 and ATKyr_1_5G62610 and AtCg00510 and AtCg00630 and AtCg01060

6. photosystem I, EC 1.97.1.12
   Oxidized ferredoxin + Photon + Reduced plastocyanin + 0.0144818 prot_G00011 + 0.00908125 prot_G00060 + 0.00779213 prot_G00239 + 0.0101866 prot_G00285 + 0.00905254 prot_G00350 + 0.0110078 prot_G00480 + 0.01352 prot_G01022 + 0.00888745 prot_G01077 + 0.0137037 prot_G01206 + 0.0110085 prot_G01556 + 0.028108 prot_G01610 + 0.0500043 prot_G01652 + 0.00296727 prot_P56768 + 0.00359532 prot_P56769 + 0.00648722 prot_P62090 → Reduced ferredoxin + Oxidized plastocyanin  (chloroplast)
   Genes: ATKyr_1_CG10330 and ATKyr_1_CG10420 and ATKyr_1_1G17200 and ATKyr_1_1G37080 and ATKyr_1_1G37990 and ATKyr_1_1G47750 and ATKyr_1_1G51000 and ATKyr_1_2G47170 and ATKyr_1_4G13240 and ATKyr_1_4G19940 and ATKyr_1_4G36100 and ATKyr_1_5G62610 and AtCg00510 and AtCg00630 and AtCg01060

7. Mehler reaction, oxygen reduction from PSI, EC 1.97.1.12
   O2, oxygen + Reduced ferredoxin + 0.0144818 prot_G00011 + 0.00908125 prot_G00060 + 0.00779213 prot_G00239 + 0.0101866 prot_G00285 + 0.00905254 prot_G00350 + 0.0110078 prot_G00480 + 0.01352 prot_G01022 + 0.00888745 prot_G01077 + 0.0137037 prot_G01206 + 0.0110085 prot_G01556 + 0.0496691 prot_G01612 + 0.0500043 prot_G01652 + 0.00296727 prot_P56768 + 0.00359532 prot_P56769 + 0.00648722 prot_P62090 → Oxidized ferredoxin + Superoxide  (chloroplast)
   Genes: ATKyr_1_CG10320 and ATKyr_1_CG10330 and ATKyr_1_1G17200 and ATKyr_1_1G37080 and ATKyr_1_1G37990 and ATKyr_1_1G47750 and ATKyr_1_1G51000 and ATKyr_1_2G47170 and ATKyr_1_4G13240 and ATKyr_1_4G19940 and ATKyr_1_4G36100 and ATKyr_1_5G62610 and AtCg00510 and AtCg00630 and AtCg01060

8. photosystem I, EC 1.97.1.12
   Oxidized ferredoxin + Photon + Reduced plastocyanin + 0.0144818 prot_G00011 + 0.00908125 prot_G00060 + 0.00779213 prot_G00239 + 0.0101866 prot_G00285 + 0.00905254 prot_G00350 + 0.0110078 prot_G00480 + 0.01352 prot_G01022 + 0.00888745 prot_G01077 + 0.0137037 prot_G01206 + 0.0110085 prot_G01556 + 0.0496691 prot_G01612 + 0.0500043 prot_G01652 + 0.00296727 prot_P56768 + 0.00359532 prot_P56769 + 0.00648722 prot_P62090 → Reduced ferredoxin + Oxidized plastocyanin  (chloroplast)
   Genes: ATKyr_1_CG10320 and ATKyr_1_CG10330 and ATKyr_1_1G17200 and ATKyr_1_1G37080 and ATKyr_1_1G37990 and ATKyr_1_1G47750 and ATKyr_1_1G51000 and ATKyr_1_2G47170 and ATKyr_1_4G13240 and ATKyr_1_4G19940 and ATKyr_1_4G36100 and ATKyr_1_5G62610 and AtCg00510 and AtCg00630 and AtCg01060

9. Mehler reaction, oxygen reduction from PSI, EC 1.97.1.12
   O2, oxygen + Reduced ferredoxin + 0.0144818 prot_G00011 + 0.00908125 prot_G00060 + 0.00779213 prot_G00239 + 0.0101866 prot_G00285 + 0.00905254 prot_G00350 + 0.0110078 prot_G00480 + 0.01352 prot_G01022 + 0.00888745 prot_G01077 + 0.0137037 prot_G01206 + 0.0110085 prot_G01556 + 0.0461929 prot_G01599 + 0.0500043 prot_G01649 + 0.00296727 prot_P56768 + 0.00359532 prot_P56769 + 0.00648722 prot_P62090 → Oxidized ferredoxin + Superoxide  (chloroplast)
   Genes: ATKyr_1_CG10210 and ATKyr_1_CG10440 and ATKyr_1_1G17200 and ATKyr_1_1G37080 and ATKyr_1_1G37990 and ATKyr_1_1G47750 and ATKyr_1_1G51000 and ATKyr_1_2G47170 and ATKyr_1_4G13240 and ATKyr_1_4G19940 and ATKyr_1_4G36100 and ATKyr_1_5G62610 and AtCg00510 and AtCg00630 and AtCg01060

10. photosystem I, EC 1.97.1.12
   Oxidized ferredoxin + Photon + Reduced plastocyanin + 0.0144818 prot_G00011 + 0.00908125 prot_G00060 + 0.00779213 prot_G00239 + 0.0101866 prot_G00285 + 0.00905254 prot_G00350 + 0.0110078 prot_G00480 + 0.01352 prot_G01022 + 0.00888745 prot_G01077 + 0.0137037 prot_G01206 + 0.0110085 prot_G01556 + 0.0461929 prot_G01599 + 0.0500043 prot_G01649 + 0.00296727 prot_P56768 + 0.00359532 prot_P56769 + 0.00648722 prot_P62090 → Reduced ferredoxin + Oxidized plastocyanin  (chloroplast)
   Genes: ATKyr_1_CG10210 and ATKyr_1_CG10440 and ATKyr_1_1G17200 and ATKyr_1_1G37080 and ATKyr_1_1G37990 and ATKyr_1_1G47750 and ATKyr_1_1G51000 and ATKyr_1_2G47170 and ATKyr_1_4G13240 and ATKyr_1_4G19940 and ATKyr_1_4G36100 and ATKyr_1_5G62610 and AtCg00510 and AtCg00630 and AtCg01060

11. Mehler reaction, oxygen reduction from PSI, EC 1.97.1.12
   O2, oxygen + Reduced ferredoxin + 0.0144818 prot_G00011 + 0.00908125 prot_G00060 + 0.00779213 prot_G00239 + 0.0101866 prot_G00285 + 0.00905254 prot_G00350 + 0.0110078 prot_G00480 + 0.01352 prot_G01022 + 0.00888745 prot_G01077 + 0.0137037 prot_G01206 + 0.0110085 prot_G01556 + 0.028108 prot_G01610 + 0.0293856 prot_G01650 + 0.00296727 prot_P56768 + 0.00359532 prot_P56769 + 0.00648722 prot_P62090 → Oxidized ferredoxin + Superoxide  (chloroplast)
   Genes: ATKyr_1_CG10220 and ATKyr_1_CG10420 and ATKyr_1_1G17200 and ATKyr_1_1G37080 and ATKyr_1_1G37990 and ATKyr_1_1G47750 and ATKyr_1_1G51000 and ATKyr_1_2G47170 and ATKyr_1_4G13240 and ATKyr_1_4G19940 and ATKyr_1_4G36100 and ATKyr_1_5G62610 and AtCg00510 and AtCg00630 and AtCg01060

12. photosystem I, EC 1.97.1.12
   Oxidized ferredoxin + Photon + Reduced plastocyanin + 0.0144818 prot_G00011 + 0.00908125 prot_G00060 + 0.00779213 prot_G00239 + 0.0101866 prot_G00285 + 0.00905254 prot_G00350 + 0.0110078 prot_G00480 + 0.01352 prot_G01022 + 0.00888745 prot_G01077 + 0.0137037 prot_G01206 + 0.0110085 prot_G01556 + 0.028108 prot_G01610 + 0.0293856 prot_G01650 + 0.00296727 prot_P56768 + 0.00359532 prot_P56769 + 0.00648722 prot_P62090 → Reduced ferredoxin + Oxidized plastocyanin  (chloroplast)
   Genes: ATKyr_1_CG10220 and ATKyr_1_CG10420 and ATKyr_1_1G17200 and ATKyr_1_1G37080 and ATKyr_1_1G37990 and ATKyr_1_1G47750 and ATKyr_1_1G51000 and ATKyr_1_2G47170 and ATKyr_1_4G13240 and ATKyr_1_4G19940 and ATKyr_1_4G36100 and ATKyr_1_5G62610 and AtCg00510 and AtCg00630 and AtCg01060

13. Mehler reaction, oxygen reduction from PSI, EC 1.97.1.12
   O2, oxygen + Reduced ferredoxin + 0.0144818 prot_G00011 + 0.00908125 prot_G00060 + 0.00779213 prot_G00239 + 0.0101866 prot_G00285 + 0.00905254 prot_G00350 + 0.0110078 prot_G00480 + 0.01352 prot_G01022 + 0.00888745 prot_G01077 + 0.0137037 prot_G01206 + 0.0110085 prot_G01556 + 0.0496691 prot_G01612 + 0.0293856 prot_G01650 + 0.00296727 prot_P56768 + 0.00359532 prot_P56769 + 0.00648722 prot_P62090 → Oxidized ferredoxin + Superoxide  (chloroplast)
   Genes: ATKyr_1_CG10220 and ATKyr_1_CG10320 and ATKyr_1_1G17200 and ATKyr_1_1G37080 and ATKyr_1_1G37990 and ATKyr_1_1G47750 and ATKyr_1_1G51000 and ATKyr_1_2G47170 and ATKyr_1_4G13240 and ATKyr_1_4G19940 and ATKyr_1_4G36100 and ATKyr_1_5G62610 and AtCg00510 and AtCg00630 and AtCg01060

14. photosystem I, EC 1.97.1.12
   Oxidized ferredoxin + Photon + Reduced plastocyanin + 0.0144818 prot_G00011 + 0.00908125 prot_G00060 + 0.00779213 prot_G00239 + 0.0101866 prot_G00285 + 0.00905254 prot_G00350 + 0.0110078 prot_G00480 + 0.01352 prot_G01022 + 0.00888745 prot_G01077 + 0.0137037 prot_G01206 + 0.0110085 prot_G01556 + 0.0496691 prot_G01612 + 0.0293856 prot_G01650 + 0.00296727 prot_P56768 + 0.00359532 prot_P56769 + 0.00648722 prot_P62090 → Reduced ferredoxin + Oxidized plastocyanin  (chloroplast)
   Genes: ATKyr_1_CG10220 and ATKyr_1_CG10320 and ATKyr_1_1G17200 and ATKyr_1_1G37080 and ATKyr_1_1G37990 and ATKyr_1_1G47750 and ATKyr_1_1G51000 and ATKyr_1_2G47170 and ATKyr_1_4G13240 and ATKyr_1_4G19940 and ATKyr_1_4G36100 and ATKyr_1_5G62610 and AtCg00510 and AtCg00630 and AtCg01060

15. Mehler reaction, oxygen reduction from PSI, EC 1.97.1.12
   O2, oxygen + Reduced ferredoxin + 0.0144818 prot_G00011 + 0.00908125 prot_G00060 + 0.00779213 prot_G00239 + 0.0101866 prot_G00285 + 0.00905254 prot_G00350 + 0.0110078 prot_G00480 + 0.01352 prot_G01022 + 0.00888745 prot_G01077 + 0.0137037 prot_G01206 + 0.0110085 prot_G01556 + 0.0461929 prot_G01599 + 0.0500043 prot_G01652 + 0.00296727 prot_P56768 + 0.00359532 prot_P56769 + 0.00648722 prot_P62090 → Oxidized ferredoxin + Superoxide  (chloroplast)
   Genes: ATKyr_1_CG10210 and ATKyr_1_CG10330 and ATKyr_1_1G17200 and ATKyr_1_1G37080 and ATKyr_1_1G37990 and ATKyr_1_1G47750 and ATKyr_1_1G51000 and ATKyr_1_2G47170 and ATKyr_1_4G13240 and ATKyr_1_4G19940 and ATKyr_1_4G36100 and ATKyr_1_5G62610 and AtCg00510 and AtCg00630 and AtCg01060

16. photosystem I, EC 1.97.1.12
   Oxidized ferredoxin + Photon + Reduced plastocyanin + 0.0144818 prot_G00011 + 0.00908125 prot_G00060 + 0.00779213 prot_G00239 + 0.0101866 prot_G00285 + 0.00905254 prot_G00350 + 0.0110078 prot_G00480 + 0.01352 prot_G01022 + 0.00888745 prot_G01077 + 0.0137037 prot_G01206 + 0.0110085 prot_G01556 + 0.0461929 prot_G01599 + 0.0500043 prot_G01652 + 0.00296727 prot_P56768 + 0.00359532 prot_P56769 + 0.00648722 prot_P62090 → Reduced ferredoxin + Oxidized plastocyanin  (chloroplast)
   Genes: ATKyr_1_CG10210 and ATKyr_1_CG10330 and ATKyr_1_1G17200 and ATKyr_1_1G37080 and ATKyr_1_1G37990 and ATKyr_1_1G47750 and ATKyr_1_1G51000 and ATKyr_1_2G47170 and ATKyr_1_4G13240 and ATKyr_1_4G19940 and ATKyr_1_4G36100 and ATKyr_1_5G62610 and AtCg00510 and AtCg00630 and AtCg01060

17. Mehler reaction, oxygen reduction from PSI, EC 1.97.1.12
   O2, oxygen + Reduced ferredoxin + 0.0144818 prot_G00011 + 0.00908125 prot_G00060 + 0.00779213 prot_G00239 + 0.0101866 prot_G00285 + 0.00905254 prot_G00350 + 0.0110078 prot_G00480 + 0.01352 prot_G01022 + 0.00888745 prot_G01077 + 0.0137037 prot_G01206 + 0.0110085 prot_G01556 + 0.0461929 prot_G01599 + 0.0293856 prot_G01650 + 0.00296727 prot_P56768 + 0.00359532 prot_P56769 + 0.00648722 prot_P62090 → Oxidized ferredoxin + Superoxide  (chloroplast)
   Genes: ATKyr_1_CG10210 and ATKyr_1_CG10220 and ATKyr_1_1G17200 and ATKyr_1_1G37080 and ATKyr_1_1G37990 and ATKyr_1_1G47750 and ATKyr_1_1G51000 and ATKyr_1_2G47170 and ATKyr_1_4G13240 and ATKyr_1_4G19940 and ATKyr_1_4G36100 and ATKyr_1_5G62610 and AtCg00510 and AtCg00630 and AtCg01060

18. photosystem I, EC 1.97.1.12
   Oxidized ferredoxin + Photon + Reduced plastocyanin + 0.0144818 prot_G00011 + 0.00908125 prot_G00060 + 0.00779213 prot_G00239 + 0.0101866 prot_G00285 + 0.00905254 prot_G00350 + 0.0110078 prot_G00480 + 0.01352 prot_G01022 + 0.00888745 prot_G01077 + 0.0137037 prot_G01206 + 0.0110085 prot_G01556 + 0.0461929 prot_G01599 + 0.0293856 prot_G01650 + 0.00296727 prot_P56768 + 0.00359532 prot_P56769 + 0.00648722 prot_P62090 → Reduced ferredoxin + Oxidized plastocyanin  (chloroplast)
   Genes: ATKyr_1_CG10210 and ATKyr_1_CG10220 and ATKyr_1_1G17200 and ATKyr_1_1G37080 and ATKyr_1_1G37990 and ATKyr_1_1G47750 and ATKyr_1_1G51000 and ATKyr_1_2G47170 and ATKyr_1_4G13240 and ATKyr_1_4G19940 and ATKyr_1_4G36100 and ATKyr_1_5G62610 and AtCg00510 and AtCg00630 and AtCg01060

19. Mehler reaction, oxygen reduction from PSI, EC 1.97.1.12
   O2, oxygen + Reduced ferredoxin + 0.0144818 prot_G00011 + 0.00779213 prot_G00239 + 0.0101866 prot_G00285 + 0.00905254 prot_G00350 + 0.0110078 prot_G00480 + 0.00900086 prot_G00549 + 0.00904034 prot_G00951 + 0.01352 prot_G01022 + 0.0137037 prot_G01206 + 0.0110085 prot_G01556 + 0.028108 prot_G01610 + 0.0500043 prot_G01649 + 0.00296727 prot_P56768 + 0.00359532 prot_P56769 + 0.00648722 prot_P62090 → Oxidized ferredoxin + Superoxide  (chloroplast)
   Genes: ATKyr_1_CG10420 and ATKyr_1_CG10440 and ATKyr_1_1G17200 and ATKyr_1_1G37080 and ATKyr_1_1G37990 and ATKyr_1_1G51000 and ATKyr_1_2G21530 and ATKyr_1_2G47170 and ATKyr_1_3G25330 and ATKyr_1_4G13240 and ATKyr_1_4G19940 and ATKyr_1_5G62610 and AtCg00510 and AtCg00630 and AtCg01060

20. photosystem I, EC 1.97.1.12
   Oxidized ferredoxin + Photon + Reduced plastocyanin + 0.0144818 prot_G00011 + 0.00779213 prot_G00239 + 0.0101866 prot_G00285 + 0.00905254 prot_G00350 + 0.0110078 prot_G00480 + 0.00900086 prot_G00549 + 0.00904034 prot_G00951 + 0.01352 prot_G01022 + 0.0137037 prot_G01206 + 0.0110085 prot_G01556 + 0.028108 prot_G01610 + 0.0500043 prot_G01649 + 0.00296727 prot_P56768 + 0.00359532 prot_P56769 + 0.00648722 prot_P62090 → Reduced ferredoxin + Oxidized plastocyanin  (chloroplast)
   Genes: ATKyr_1_CG10420 and ATKyr_1_CG10440 and ATKyr_1_1G17200 and ATKyr_1_1G37080 and ATKyr_1_1G37990 and ATKyr_1_1G51000 and ATKyr_1_2G21530 and ATKyr_1_2G47170 and ATKyr_1_3G25330 and ATKyr_1_4G13240 and ATKyr_1_4G19940 and ATKyr_1_5G62610 and AtCg00510 and AtCg00630 and AtCg01060

21. Mehler reaction, oxygen reduction from PSI, EC 1.97.1.12
   O2, oxygen + Reduced ferredoxin + 0.0144818 prot_G00011 + 0.00779213 prot_G00239 + 0.0101866 prot_G00285 + 0.00905254 prot_G00350 + 0.0110078 prot_G00480 + 0.00900086 prot_G00549 + 0.00904034 prot_G00951 + 0.01352 prot_G01022 + 0.0137037 prot_G01206 + 0.0110085 prot_G01556 + 0.0496691 prot_G01612 + 0.0500043 prot_G01649 + 0.00296727 prot_P56768 + 0.00359532 prot_P56769 + 0.00648722 prot_P62090 → Oxidized ferredoxin + Superoxide  (chloroplast)
   Genes: ATKyr_1_CG10320 and ATKyr_1_CG10440 and ATKyr_1_1G17200 and ATKyr_1_1G37080 and ATKyr_1_1G37990 and ATKyr_1_1G51000 and ATKyr_1_2G21530 and ATKyr_1_2G47170 and ATKyr_1_3G25330 and ATKyr_1_4G13240 and ATKyr_1_4G19940 and ATKyr_1_5G62610 and AtCg00510 and AtCg00630 and AtCg01060

22. photosystem I, EC 1.97.1.12
   Oxidized ferredoxin + Photon + Reduced plastocyanin + 0.0144818 prot_G00011 + 0.00779213 prot_G00239 + 0.0101866 prot_G00285 + 0.00905254 prot_G00350 + 0.0110078 prot_G00480 + 0.00900086 prot_G00549 + 0.00904034 prot_G00951 + 0.01352 prot_G01022 + 0.0137037 prot_G01206 + 0.0110085 prot_G01556 + 0.0496691 prot_G01612 + 0.0500043 prot_G01649 + 0.00296727 prot_P56768 + 0.00359532 prot_P56769 + 0.00648722 prot_P62090 → Reduced ferredoxin + Oxidized plastocyanin  (chloroplast)
   Genes: ATKyr_1_CG10320 and ATKyr_1_CG10440 and ATKyr_1_1G17200 and ATKyr_1_1G37080 and ATKyr_1_1G37990 and ATKyr_1_1G51000 and ATKyr_1_2G21530 and ATKyr_1_2G47170 and ATKyr_1_3G25330 and ATKyr_1_4G13240 and ATKyr_1_4G19940 and ATKyr_1_5G62610 and AtCg00510 and AtCg00630 and AtCg01060

23. Mehler reaction, oxygen reduction from PSI, EC 1.97.1.12
   O2, oxygen + Reduced ferredoxin + 0.0144818 prot_G00011 + 0.00779213 prot_G00239 + 0.0101866 prot_G00285 + 0.00905254 prot_G00350 + 0.0110078 prot_G00480 + 0.00904034 prot_G00951 + 0.01352 prot_G01022 + 0.00888745 prot_G01077 + 0.0137037 prot_G01206 + 0.0110085 prot_G01556 + 0.028108 prot_G01610 + 0.0500043 prot_G01652 + 0.00296727 prot_P56768 + 0.00359532 prot_P56769 + 0.00648722 prot_P62090 → Oxidized ferredoxin + Superoxide  (chloroplast)
   Genes: ATKyr_1_CG10330 and ATKyr_1_CG10420 and ATKyr_1_1G17200 and ATKyr_1_1G37080 and ATKyr_1_1G37990 and ATKyr_1_1G51000 and ATKyr_1_2G47170 and ATKyr_1_3G25330 and ATKyr_1_4G13240 and ATKyr_1_4G19940 and ATKyr_1_4G36100 and ATKyr_1_5G62610 and AtCg00510 and AtCg00630 and AtCg01060

24. photosystem I, EC 1.97.1.12
   Oxidized ferredoxin + Photon + Reduced plastocyanin + 0.0144818 prot_G00011 + 0.00779213 prot_G00239 + 0.0101866 prot_G00285 + 0.00905254 prot_G00350 + 0.0110078 prot_G00480 + 0.00904034 prot_G00951 + 0.01352 prot_G01022 + 0.00888745 prot_G01077 + 0.0137037 prot_G01206 + 0.0110085 prot_G01556 + 0.028108 prot_G01610 + 0.0500043 prot_G01652 + 0.00296727 prot_P56768 + 0.00359532 prot_P56769 + 0.00648722 prot_P62090 → Reduced ferredoxin + Oxidized plastocyanin  (chloroplast)
   Genes: ATKyr_1_CG10330 and ATKyr_1_CG10420 and ATKyr_1_1G17200 and ATKyr_1_1G37080 and ATKyr_1_1G37990 and ATKyr_1_1G51000 and ATKyr_1_2G47170 and ATKyr_1_3G25330 and ATKyr_1_4G13240 and ATKyr_1_4G19940 and ATKyr_1_4G36100 and ATKyr_1_5G62610 and AtCg00510 and AtCg00630 and AtCg01060

25. Mehler reaction, oxygen reduction from PSI, EC 1.97.1.12
   O2, oxygen + Reduced ferredoxin + 0.0144818 prot_G00011 + 0.00779213 prot_G00239 + 0.0101866 prot_G00285 + 0.00905254 prot_G00350 + 0.0110078 prot_G00480 + 0.00900086 prot_G00549 + 0.00904034 prot_G00951 + 0.01352 prot_G01022 + 0.0137037 prot_G01206 + 0.0110085 prot_G01556 + 0.028108 prot_G01610 + 0.0500043 prot_G01652 + 0.00296727 prot_P56768 + 0.00359532 prot_P56769 + 0.00648722 prot_P62090 → Oxidized ferredoxin + Superoxide  (chloroplast)
   Genes: ATKyr_1_CG10330 and ATKyr_1_CG10420 and ATKyr_1_1G17200 and ATKyr_1_1G37080 and ATKyr_1_1G37990 and ATKyr_1_1G51000 and ATKyr_1_2G21530 and ATKyr_1_2G47170 and ATKyr_1_3G25330 and ATKyr_1_4G13240 and ATKyr_1_4G19940 and ATKyr_1_5G62610 and AtCg00510 and AtCg00630 and AtCg01060

26. photosystem I, EC 1.97.1.12
   Oxidized ferredoxin + Photon + Reduced plastocyanin + 0.0144818 prot_G00011 + 0.00779213 prot_G00239 + 0.0101866 prot_G00285 + 0.00905254 prot_G00350 + 0.0110078 prot_G00480 + 0.00900086 prot_G00549 + 0.00904034 prot_G00951 + 0.01352 prot_G01022 + 0.0137037 prot_G01206 + 0.0110085 prot_G01556 + 0.028108 prot_G01610 + 0.0500043 prot_G01652 + 0.00296727 prot_P56768 + 0.00359532 prot_P56769 + 0.00648722 prot_P62090 → Reduced ferredoxin + Oxidized plastocyanin  (chloroplast)
   Genes: ATKyr_1_CG10330 and ATKyr_1_CG10420 and ATKyr_1_1G17200 and ATKyr_1_1G37080 and ATKyr_1_1G37990 and ATKyr_1_1G51000 and ATKyr_1_2G21530 and ATKyr_1_2G47170 and ATKyr_1_3G25330 and ATKyr_1_4G13240 and ATKyr_1_4G19940 and ATKyr_1_5G62610 and AtCg00510 and AtCg00630 and AtCg01060

27. Mehler reaction, oxygen reduction from PSI, EC 1.97.1.12
   O2, oxygen + Reduced ferredoxin + 0.0144818 prot_G00011 + 0.00779213 prot_G00239 + 0.0101866 prot_G00285 + 0.00905254 prot_G00350 + 0.0110078 prot_G00480 + 0.00900086 prot_G00549 + 0.00904034 prot_G00951 + 0.01352 prot_G01022 + 0.0137037 prot_G01206 + 0.0110085 prot_G01556 + 0.0496691 prot_G01612 + 0.0500043 prot_G01652 + 0.00296727 prot_P56768 + 0.00359532 prot_P56769 + 0.00648722 prot_P62090 → Oxidized ferredoxin + Superoxide  (chloroplast)
   Genes: ATKyr_1_CG10320 and ATKyr_1_CG10330 and ATKyr_1_1G17200 and ATKyr_1_1G37080 and ATKyr_1_1G37990 and ATKyr_1_1G51000 and ATKyr_1_2G21530 and ATKyr_1_2G47170 and ATKyr_1_3G25330 and ATKyr_1_4G13240 and ATKyr_1_4G19940 and ATKyr_1_5G62610 and AtCg00510 and AtCg00630 and AtCg01060

28. photosystem I, EC 1.97.1.12
   Oxidized ferredoxin + Photon + Reduced plastocyanin + 0.0144818 prot_G00011 + 0.00779213 prot_G00239 + 0.0101866 prot_G00285 + 0.00905254 prot_G00350 + 0.0110078 prot_G00480 + 0.00900086 prot_G00549 + 0.00904034 prot_G00951 + 0.01352 prot_G01022 + 0.0137037 prot_G01206 + 0.0110085 prot_G01556 + 0.0496691 prot_G01612 + 0.0500043 prot_G01652 + 0.00296727 prot_P56768 + 0.00359532 prot_P56769 + 0.00648722 prot_P62090 → Reduced ferredoxin + Oxidized plastocyanin  (chloroplast)
   Genes: ATKyr_1_CG10320 and ATKyr_1_CG10330 and ATKyr_1_1G17200 and ATKyr_1_1G37080 and ATKyr_1_1G37990 and ATKyr_1_1G51000 and ATKyr_1_2G21530 and ATKyr_1_2G47170 and ATKyr_1_3G25330 and ATKyr_1_4G13240 and ATKyr_1_4G19940 and ATKyr_1_5G62610 and AtCg00510 and AtCg00630 and AtCg01060

29. Mehler reaction, oxygen reduction from PSI, EC 1.97.1.12
   O2, oxygen + Reduced ferredoxin + 0.0144818 prot_G00011 + 0.00779213 prot_G00239 + 0.0101866 prot_G00285 + 0.00905254 prot_G00350 + 0.0110078 prot_G00480 + 0.00900086 prot_G00549 + 0.00904034 prot_G00951 + 0.01352 prot_G01022 + 0.0137037 prot_G01206 + 0.0110085 prot_G01556 + 0.0461929 prot_G01599 + 0.0500043 prot_G01649 + 0.00296727 prot_P56768 + 0.00359532 prot_P56769 + 0.00648722 prot_P62090 → Oxidized ferredoxin + Superoxide  (chloroplast)
   Genes: ATKyr_1_CG10210 and ATKyr_1_CG10440 and ATKyr_1_1G17200 and ATKyr_1_1G37080 and ATKyr_1_1G37990 and ATKyr_1_1G51000 and ATKyr_1_2G21530 and ATKyr_1_2G47170 and ATKyr_1_3G25330 and ATKyr_1_4G13240 and ATKyr_1_4G19940 and ATKyr_1_5G62610 and AtCg00510 and AtCg00630 and AtCg01060

30. photosystem I, EC 1.97.1.12
   Oxidized ferredoxin + Photon + Reduced plastocyanin + 0.0144818 prot_G00011 + 0.00779213 prot_G00239 + 0.0101866 prot_G00285 + 0.00905254 prot_G00350 + 0.0110078 prot_G00480 + 0.00900086 prot_G00549 + 0.00904034 prot_G00951 + 0.01352 prot_G01022 + 0.0137037 prot_G01206 + 0.0110085 prot_G01556 + 0.0461929 prot_G01599 + 0.0500043 prot_G01649 + 0.00296727 prot_P56768 + 0.00359532 prot_P56769 + 0.00648722 prot_P62090 → Reduced ferredoxin + Oxidized plastocyanin  (chloroplast)
   Genes: ATKyr_1_CG10210 and ATKyr_1_CG10440 and ATKyr_1_1G17200 and ATKyr_1_1G37080 and ATKyr_1_1G37990 and ATKyr_1_1G51000 and ATKyr_1_2G21530 and ATKyr_1_2G47170 and ATKyr_1_3G25330 and ATKyr_1_4G13240 and ATKyr_1_4G19940 and ATKyr_1_5G62610 and AtCg00510 and AtCg00630 and AtCg01060

31. Mehler reaction, oxygen reduction from PSI, EC 1.97.1.12
   O2, oxygen + Reduced ferredoxin + 0.0144818 prot_G00011 + 0.00779213 prot_G00239 + 0.0101866 prot_G00285 + 0.00905254 prot_G00350 + 0.0110078 prot_G00480 + 0.00900086 prot_G00549 + 0.00904034 prot_G00951 + 0.01352 prot_G01022 + 0.0137037 prot_G01206 + 0.0110085 prot_G01556 + 0.028108 prot_G01610 + 0.0293856 prot_G01650 + 0.00296727 prot_P56768 + 0.00359532 prot_P56769 + 0.00648722 prot_P62090 → Oxidized ferredoxin + Superoxide  (chloroplast)
   Genes: ATKyr_1_CG10220 and ATKyr_1_CG10420 and ATKyr_1_1G17200 and ATKyr_1_1G37080 and ATKyr_1_1G37990 and ATKyr_1_1G51000 and ATKyr_1_2G21530 and ATKyr_1_2G47170 and ATKyr_1_3G25330 and ATKyr_1_4G13240 and ATKyr_1_4G19940 and ATKyr_1_5G62610 and AtCg00510 and AtCg00630 and AtCg01060

32. photosystem I, EC 1.97.1.12
   Oxidized ferredoxin + Photon + Reduced plastocyanin + 0.0144818 prot_G00011 + 0.00779213 prot_G00239 + 0.0101866 prot_G00285 + 0.00905254 prot_G00350 + 0.0110078 prot_G00480 + 0.00900086 prot_G00549 + 0.00904034 prot_G00951 + 0.01352 prot_G01022 + 0.0137037 prot_G01206 + 0.0110085 prot_G01556 + 0.028108 prot_G01610 + 0.0293856 prot_G01650 + 0.00296727 prot_P56768 + 0.00359532 prot_P56769 + 0.00648722 prot_P62090 → Reduced ferredoxin + Oxidized plastocyanin  (chloroplast)
   Genes: ATKyr_1_CG10220 and ATKyr_1_CG10420 and ATKyr_1_1G17200 and ATKyr_1_1G37080 and ATKyr_1_1G37990 and ATKyr_1_1G51000 and ATKyr_1_2G21530 and ATKyr_1_2G47170 and ATKyr_1_3G25330 and ATKyr_1_4G13240 and ATKyr_1_4G19940 and ATKyr_1_5G62610 and AtCg00510 and AtCg00630 and AtCg01060

33. Mehler reaction, oxygen reduction from PSI, EC 1.97.1.12
   O2, oxygen + Reduced ferredoxin + 0.0144818 prot_G00011 + 0.00779213 prot_G00239 + 0.0101866 prot_G00285 + 0.00905254 prot_G00350 + 0.0110078 prot_G00480 + 0.00900086 prot_G00549 + 0.00904034 prot_G00951 + 0.01352 prot_G01022 + 0.0137037 prot_G01206 + 0.0110085 prot_G01556 + 0.0496691 prot_G01612 + 0.0293856 prot_G01650 + 0.00296727 prot_P56768 + 0.00359532 prot_P56769 + 0.00648722 prot_P62090 → Oxidized ferredoxin + Superoxide  (chloroplast)
   Genes: ATKyr_1_CG10220 and ATKyr_1_CG10320 and ATKyr_1_1G17200 and ATKyr_1_1G37080 and ATKyr_1_1G37990 and ATKyr_1_1G51000 and ATKyr_1_2G21530 and ATKyr_1_2G47170 and ATKyr_1_3G25330 and ATKyr_1_4G13240 and ATKyr_1_4G19940 and ATKyr_1_5G62610 and AtCg00510 and AtCg00630 and AtCg01060

34. photosystem I, EC 1.97.1.12
   Oxidized ferredoxin + Photon + Reduced plastocyanin + 0.0144818 prot_G00011 + 0.00779213 prot_G00239 + 0.0101866 prot_G00285 + 0.00905254 prot_G00350 + 0.0110078 prot_G00480 + 0.00900086 prot_G00549 + 0.00904034 prot_G00951 + 0.01352 prot_G01022 + 0.0137037 prot_G01206 + 0.0110085 prot_G01556 + 0.0496691 prot_G01612 + 0.0293856 prot_G01650 + 0.00296727 prot_P56768 + 0.00359532 prot_P56769 + 0.00648722 prot_P62090 → Reduced ferredoxin + Oxidized plastocyanin  (chloroplast)
   Genes: ATKyr_1_CG10220 and ATKyr_1_CG10320 and ATKyr_1_1G17200 and ATKyr_1_1G37080 and ATKyr_1_1G37990 and ATKyr_1_1G51000 and ATKyr_1_2G21530 and ATKyr_1_2G47170 and ATKyr_1_3G25330 and ATKyr_1_4G13240 and ATKyr_1_4G19940 and ATKyr_1_5G62610 and AtCg00510 and AtCg00630 and AtCg01060

35. Mehler reaction, oxygen reduction from PSI, EC 1.97.1.12
   O2, oxygen + Reduced ferredoxin + 0.0144818 prot_G00011 + 0.00779213 prot_G00239 + 0.0101866 prot_G00285 + 0.00905254 prot_G00350 + 0.0110078 prot_G00480 + 0.00900086 prot_G00549 + 0.00904034 prot_G00951 + 0.01352 prot_G01022 + 0.0137037 prot_G01206 + 0.0110085 prot_G01556 + 0.0461929 prot_G01599 + 0.0500043 prot_G01652 + 0.00296727 prot_P56768 + 0.00359532 prot_P56769 + 0.00648722 prot_P62090 → Oxidized ferredoxin + Superoxide  (chloroplast)
   Genes: ATKyr_1_CG10210 and ATKyr_1_CG10330 and ATKyr_1_1G17200 and ATKyr_1_1G37080 and ATKyr_1_1G37990 and ATKyr_1_1G51000 and ATKyr_1_2G21530 and ATKyr_1_2G47170 and ATKyr_1_3G25330 and ATKyr_1_4G13240 and ATKyr_1_4G19940 and ATKyr_1_5G62610 and AtCg00510 and AtCg00630 and AtCg01060

36. photosystem I, EC 1.97.1.12
   Oxidized ferredoxin + Photon + Reduced plastocyanin + 0.0144818 prot_G00011 + 0.00779213 prot_G00239 + 0.0101866 prot_G00285 + 0.00905254 prot_G00350 + 0.0110078 prot_G00480 + 0.00900086 prot_G00549 + 0.00904034 prot_G00951 + 0.01352 prot_G01022 + 0.0137037 prot_G01206 + 0.0110085 prot_G01556 + 0.0461929 prot_G01599 + 0.0500043 prot_G01652 + 0.00296727 prot_P56768 + 0.00359532 prot_P56769 + 0.00648722 prot_P62090 → Reduced ferredoxin + Oxidized plastocyanin  (chloroplast)
   Genes: ATKyr_1_CG10210 and ATKyr_1_CG10330 and ATKyr_1_1G17200 and ATKyr_1_1G37080 and ATKyr_1_1G37990 and ATKyr_1_1G51000 and ATKyr_1_2G21530 and ATKyr_1_2G47170 and ATKyr_1_3G25330 and ATKyr_1_4G13240 and ATKyr_1_4G19940 and ATKyr_1_5G62610 and AtCg00510 and AtCg00630 and AtCg01060

37. Mehler reaction, oxygen reduction from PSI, EC 1.97.1.12
   O2, oxygen + Reduced ferredoxin + 0.0144818 prot_G00011 + 0.00779213 prot_G00239 + 0.0101866 prot_G00285 + 0.00905254 prot_G00350 + 0.0110078 prot_G00480 + 0.00900086 prot_G00549 + 0.00904034 prot_G00951 + 0.01352 prot_G01022 + 0.0137037 prot_G01206 + 0.0110085 prot_G01556 + 0.0461929 prot_G01599 + 0.0293856 prot_G01650 + 0.00296727 prot_P56768 + 0.00359532 prot_P56769 + 0.00648722 prot_P62090 → Oxidized ferredoxin + Superoxide  (chloroplast)
   Genes: ATKyr_1_CG10210 and ATKyr_1_CG10220 and ATKyr_1_1G17200 and ATKyr_1_1G37080 and ATKyr_1_1G37990 and ATKyr_1_1G51000 and ATKyr_1_2G21530 and ATKyr_1_2G47170 and ATKyr_1_3G25330 and ATKyr_1_4G13240 and ATKyr_1_4G19940 and ATKyr_1_5G62610 and AtCg00510 and AtCg00630 and AtCg01060

38. photosystem I, EC 1.97.1.12
   Oxidized ferredoxin + Photon + Reduced plastocyanin + 0.0144818 prot_G00011 + 0.00779213 prot_G00239 + 0.0101866 prot_G00285 + 0.00905254 prot_G00350 + 0.0110078 prot_G00480 + 0.00900086 prot_G00549 + 0.00904034 prot_G00951 + 0.01352 prot_G01022 + 0.0137037 prot_G01206 + 0.0110085 prot_G01556 + 0.0461929 prot_G01599 + 0.0293856 prot_G01650 + 0.00296727 prot_P56768 + 0.00359532 prot_P56769 + 0.00648722 prot_P62090 → Reduced ferredoxin + Oxidized plastocyanin  (chloroplast)
   Genes: ATKyr_1_CG10210 and ATKyr_1_CG10220 and ATKyr_1_1G17200 and ATKyr_1_1G37080 and ATKyr_1_1G37990 and ATKyr_1_1G51000 and ATKyr_1_2G21530 and ATKyr_1_2G47170 and ATKyr_1_3G25330 and ATKyr_1_4G13240 and ATKyr_1_4G19940 and ATKyr_1_5G62610 and AtCg00510 and AtCg00630 and AtCg01060

39. Mehler reaction, oxygen reduction from PSI, EC 1.97.1.12
   O2, oxygen + Reduced ferredoxin + 0.0144818 prot_G00011 + 0.00779213 prot_G00239 + 0.0133628 prot_G00264 + 0.0101866 prot_G00285 + 0.00905254 prot_G00350 + 0.0110078 prot_G00480 + 0.00904034 prot_G00951 + 0.00888745 prot_G01077 + 0.0137037 prot_G01206 + 0.0110085 prot_G01556 + 0.028108 prot_G01610 + 0.0500043 prot_G01649 + 0.00296727 prot_P56768 + 0.00359532 prot_P56769 + 0.00648722 prot_P62090 → Oxidized ferredoxin + Superoxide  (chloroplast)
   Genes: ATKyr_1_CG10420 and ATKyr_1_CG10440 and ATKyr_1_1G12040 and ATKyr_1_1G17200 and ATKyr_1_1G37080 and ATKyr_1_1G37990 and ATKyr_1_1G51000 and ATKyr_1_2G47170 and ATKyr_1_3G25330 and ATKyr_1_4G19940 and ATKyr_1_4G36100 and ATKyr_1_5G62610 and AtCg00510 and AtCg00630 and AtCg01060